One subsystem of 103817.8 (emmamglass/ProbioticsAndWomensHealth), a genome-scale metabolic model of Janibacter terrae: 10 reactions and 12 genes.
The model file names no subsystems; reactions are grouped by the subsystem or pathway that their identifiers have in BiGG, VMH, KEGG or MetaCyc, so a group may be only a fragment of its pathway.
The model names genes by KEGG entries, such as arn:CGK93_10245. These are probably homologs, not this organism's own genes.

- 3 H2O + GTP => 2,5-Diamino-6-(5'-phosphoribosylamino)-4-pyrimidineone + PPi + Formate + 3 H+ in the cytosol. GTP 7,8-8,9-dihydrolase (diphosphate-forming) (EC 3.5.4.25), encoded by arn:CGK93_10245 or jte:ASJ30_11750.
- H2O + H+ + 2,5-Diamino-6-(5'-phosphoribosylamino)-4-pyrimidineone => 5-Amino-6--5-phosphoribosylaminouracil + NH3 in the cytosol. 2,5-Diamino-6-hydroxy-4-(5-phosphoribosylamino)-pyrimidine 2-aminohydrolase (EC 3.5.4.26), encoded by tez:BKM78_09610 or jte:ASJ30_11760.
- NADP + 5-Amino-6--5-phosphoribitylaminouracil <=> NADPH + H+ + 5-Amino-6--5-phosphoribosylaminouracil in the cytosol. 5-Amino-6-(5-Phosphoribitylamino)Uracil:Nadp+ 1'-Oxidoreductase (EC 1.1.1.193), encoded by tez:BKM78_09610 or jte:ASJ30_11760 or sco:SCO6058.
- 5-Amino-6--5-phosphoribitylaminouracil + H2O => 4--1-D-Ribitylamino-5-aminouracil + Phosphate in the cytosol. 5-amino-6-(5-phosphoribitylamino)uracil phosphatase (EC 3.1.3.-, 3.1.3.104), encoded by pdx:Psed_5366 or amin:AUMI_113040 or tez:BKM78_06485.
- 3-4-dihydroxy-2-butanone4-phosphate + 4--1-D-Ribitylamino-5-aminouracil => 6-7-Dimethyl-8--1-D-ribityllumazine + 2 H2O + Phosphate + H+ in the cytosol. 5-amino-6-(D-ribitylamino)uracil butanedionetransferase (EC 2.5.1.78), encoded by jte:ASJ30_11745.
- H+ + 2 6-7-Dimethyl-8--1-D-ribityllumazine => Riboflavin + 4--1-D-Ribitylamino-5-aminouracil in the cytosol. 6,7-Dimethyl-8-(1-D-ribityl)lumazine:6,7-dimethyl-8-(1-D-ribityl) (EC 2.5.1.9), encoded by jte:ASJ30_11755.
- ATP + Riboflavin <=> ADP + FMN in the cytosol. ATP:riboflavin 5'-phosphotransferase (EC 2.7.1.26), encoded by jte:ASJ30_05470 or sbr:SY1_23010.
- H2O + FMN => Riboflavin + Phosphate + H+ in the cytosol. Fmn Hydrolase (EC 3.1.3.-, 3.1.3.102, 3.1.3.2), encoded by pdx:Psed_5366.
- ATP + FMN => PPi + FAD in the cytosol. ATP:FMN adenylyltransferase (EC 2.7.7.2), encoded by jte:ASJ30_05470 or sbr:SY1_23010.
- D-Ribulose5-phosphate => Formate + H+ + 3-4-dihydroxy-2-butanone4-phosphate in the cytosol. 3,4-Dihydroxy-2-butanone 4-phosphate synthase (EC 4.1.99.12), encoded by jte:ASJ30_11750.

Subsystem: Riboflavin metabolism